Amino sugar and nucleotide sugar metabolism in Lactobacillus johnsonii
Subsystem of Lactobacillus johnsonii strain UMNLJ54 (Tjmoutinho/Lactobacillus), a genome-scale metabolic model of Lactobacillus johnsonii. It holds 14 reactions and 12 genes.
The model file names no subsystems; reactions are grouped by the subsystem or pathway that their identifiers have in BiGG, VMH, KEGG or MetaCyc, so a group may be only a fragment of its pathway.

1. CDP-3,6-dideoxy-D-glucose 2-epimerase (rxn02975_c), EC 5.1.3.10
   CDPparatose <=> CDPtyvelose  (cytosol)
   Genes: 33959_._338_._peg_._698

2. N-Acetyl-D-glucosamine-6-phosphate amidohydrolase (rxn01484_c), EC 3.5.1.25
   H2O + N-Acetyl-D-glucosamine 6-phosphate <=> Acetate + D-Glucosamine phosphate  (cytosol)
   Genes: 33959_._338_._peg_._327

3. D-glucosamine-6-phosphate aminohydrolase (ketol isomerizing) (rxn00552_c), EC 3.5.99.6
   H2O + D-Glucosamine phosphate => NH3 + D-fructose-6-phosphate  (cytosol)
   Genes: 33959_._338_._peg_._148

4. D-Glucosamine 1-phosphate 1,6-phosphomutase (rxn01485_c), EC 5.4.2.10
   D-Glucosamine1-phosphate <=> D-Glucosamine phosphate  (cytosol)
   Genes: 33959_._338_._peg_._656

5. N-Acetyl-D-glucosamine 6-phosphate 2-epimerase (rxn01506_c), EC 5.1.3.9
   N-Acetyl-D-glucosamine 6-phosphate <=> N-Acetylmannosamine 6-phosphate  (cytosol)
   Genes: 33959_._338_._peg_._1525

6. ATP:N-acyl-D-mannosamine 6-phosphotransferase (rxn01951_c), EC 2.7.1.60
   ATP + N-Acetyl-D-mannosamine <=> ADP + H+ + N-Acetylmannosamine 6-phosphate  (cytosol)
   Genes: 33959_._338_._peg_._475

7. UDP-N-acetylmuramate:NADP+ oxidoreductase (rxn02285_c), EC 1.1.1.158, 1.3.1.98
   NADP + UDP-MurNAc <=> NADPH + H+ + UDP-N-acetylglucosamine enolpyruvate  (cytosol)
   Genes: 33959_._338_._peg_._663

8. Phosphoenolpyruvate:UDP-N-acetyl-D-glucosamine 1-carboxyvinyl-transferase (rxn00461_c), EC 2.5.1.7
   UDP-N-acetylglucosamine + Phosphoenolpyruvate <=> Phosphate + UDP-N-acetylglucosamine enolpyruvate  (cytosol)
   Genes: 33959_._338_._peg_._504

9. Acetyl-CoA:D-glucosamine-1-phosphate N-acetyltransferase (rxn03638_c), EC 2.3.1.157
   Acetyl-CoA + D-Glucosamine1-phosphate => CoA + H+ + N-Acetyl-D-glucosamine1-phosphate  (cytosol)
   Genes: 33959_._338_._peg_._488 and 33959_._338_._peg_._488

10. UTP:N-acetyl-alpha-D-glucosamine-1-phosphate uridylyltransferase (rxn00293_c), EC 2.7.7.23
   UTP + N-Acetyl-D-glucosamine1-phosphate <=> PPi + UDP-N-acetylglucosamine  (cytosol)
   Genes: 33959_._338_._peg_._488 and 33959_._338_._peg_._488

11. UDP-N-acetyl-D-glucosamine 2-epimerase (rxn00292_c), EC 3.2.1.183, 5.1.3.14
   H2O + UDP-N-acetylglucosamine => UDP + N-Acetyl-D-mannosamine  (cytosol)
   Genes: 33959_._338_._peg_._698

12. UDP-N-acetyl-D-glucosamine 4-epimerase (rxn00295_c), EC 5.1.3.2, 5.1.3.7
   UDP-N-acetylglucosamine <=> UDP-N-acetyl-D-galactosamine  (cytosol)
   Genes: 33959_._338_._peg_._1246 or 33959_._338_._peg_._732

13. UDP-N-acetyl-D-glucosamine 2-epimerase (rxn00297_c), EC 5.1.3.14
   UDP-N-acetylglucosamine <=> UDP-N-acetyl-D-mannosamine  (cytosol)
   Genes: 33959_._338_._peg_._698

14. ATP:D-galacturonate 1-phosphotransferase (rxn01455_c), EC 2.7.1.44
   ATP + D-Galacturonate <=> ADP + H+ + D-Galacturonate 1-phosphate  (cytosol)
   Genes: 33959_._338_._peg_._1272

Genes: 33959_._338_._peg_._698, 33959_._338_._peg_._1246, 33959_._338_._peg_._732, 33959_._338_._peg_._327, 33959_._338_._peg_._475, 33959_._338_._peg_._148, 33959_._338_._peg_._1525, 33959_._338_._peg_._663, 33959_._338_._peg_._504, 33959_._338_._peg_._488, 33959_._338_._peg_._1272, 33959_._338_._peg_._656